Glyoxylate and dicarboxylate metabolism in Levilactobacillus brevis
Subsystem of Lactobacillus brevis strain TMW 1.2108 (Tjmoutinho/Lactobacillus), a genome-scale metabolic model of Levilactobacillus brevis. It holds 6 reactions and 7 genes.
The model file names no subsystems; reactions are grouped by the subsystem or pathway that their identifiers have in BiGG, VMH, KEGG or MetaCyc, so a group may be only a fragment of its pathway.

1. (R)-Glycerate:NAD+ oxidoreductase (rxn01280_c), EC 1.1.1.60
   NAD + Glycerate ⇌ NADH + H+ + Tartronate semialdehyde  (cytosol)
   Genes: 1580__SBML_DOTwSBML_DOT__peg_._2020 or 1580__SBML_DOTwSBML_DOT__peg_._2020

2. (R)-Glycerate:NADP+ oxidoreductase (rxn01281_c), EC 1.1.1.60
   NADP + Glycerate ⇌ NADPH + H+ + Tartronate semialdehyde  (cytosol)
   Genes: 1580__SBML_DOTwSBML_DOT__peg_._2020 or 1580__SBML_DOTwSBML_DOT__peg_._2020

3. Glycolate:NADP+ oxidoreductase (rxn00324_c), EC 1.1.1.26, 1.1.1.79
   NADP + Glycolate ⇌ NADPH + Glyoxalate + H+  (cytosol)
   Genes: (1580__SBML_DOTwSBML_DOT__peg_._1735 or 1580__SBML_DOTwSBML_DOT__peg_._2468) and (1580__SBML_DOTwSBML_DOT__peg_._1735 or 1580__SBML_DOTwSBML_DOT__peg_._2468)

4. Glycolate:NAD+ oxidoreductase (rxn00512_c), EC 1.1.1.26, 1.1.1.29, 1.1.99.14
   NAD + Glycolate ⇌ NADH + Glyoxalate + H+  (cytosol)
   Genes: ((1580__SBML_DOTwSBML_DOT__peg_._1735 or 1580__SBML_DOTwSBML_DOT__peg_._2468) and (1580__SBML_DOTwSBML_DOT__peg_._1735 or 1580__SBML_DOTwSBML_DOT__peg_._2468)) or (1580__SBML_DOTwSBML_DOT__peg_._1735 or 1580__SBML_DOTwSBML_DOT__peg_._2468)

5. 4-hydroxy-2-oxoglutarate glyoxylate-lyase (pyruvate-forming) (rxn00328_c), EC 4.1.3.16, 4.1.3.42
   4-Hydroxy-2-oxoglutarate ⇌ Pyruvate + Glyoxalate  (cytosol)
   Genes: ((1580__SBML_DOTwSBML_DOT__peg_._193 or 1580__SBML_DOTwSBML_DOT__peg_._400) and (1580__SBML_DOTwSBML_DOT__peg_._193 or 1580__SBML_DOTwSBML_DOT__peg_._400)) or (1580__SBML_DOTwSBML_DOT__peg_._193 or 1580__SBML_DOTwSBML_DOT__peg_._400)

6. hydroxypyruvate carboxy-lyase (glycolaldehyde-forming) (rxn01014_c), EC 4.1.1.40
   H+ + Hydroxypyruvate ⇌ CO2 + Glycolaldehyde  (cytosol)
   Genes: 1580__SBML_DOTwSBML_DOT__peg_._2193 or 1580__SBML_DOTwSBML_DOT__peg_._2194

Genes: 1580__SBML_DOTwSBML_DOT__peg_._2020, 1580__SBML_DOTwSBML_DOT__peg_._1735, 1580__SBML_DOTwSBML_DOT__peg_._2468, 1580__SBML_DOTwSBML_DOT__peg_._193, 1580__SBML_DOTwSBML_DOT__peg_._400, 1580__SBML_DOTwSBML_DOT__peg_._2193, 1580__SBML_DOTwSBML_DOT__peg_._2194